1261067.4 (emmamglass/Gardnerella_Pangenome): Metabolism of xenobiotics by cytochrome P450
Organism: Gardnerella vaginalis JCP8151A
20 reactions and 2 genes.
The model file names no subsystems; reactions are grouped by the subsystem or pathway that their identifiers have in BiGG, VMH, KEGG or MetaCyc, so a group may be only a fragment of its pathway.
The model names genes by KEGG entries, such as abs:AZOBR_p1130155. These are probably homologs, not this organism's own genes.

1. glutathione-S-transferase, EC 2.5.1.18
   GSH + 2,3-Epoxyaflatoxin B1 <-> Aflatoxin B1exo-8,9-epoxide-GSH  (cytosol)
   Genes: abs:AZOBR_p1130155

2. 1,1-Dichloroethylene-Epoxide:Glutathione S-(Chloroepoxyethyl)Transferase [2-(S-Glutathionyl)Acetyl-Chloride-Forming], EC 2.5.1.18
   2,2-Dichlorooxirane + GSH <-> 2-(S-Glutathionyl)acetyl chloride + Cl- + H+  (cytosol)
   Genes: abs:AZOBR_p1130155

3. Trichloroethene:Glutathione S-(1,2-Dichlorovinyl)Transferase, EC 2.5.1.18
   TCE + GSH <-> DCVG + H+ + Cl-  (cytosol)
   Genes: abs:AZOBR_p1130155

4. 2-(S-Glutathionyl)Acetyl-Chloride:Glutathione 2-(S-Glutathionyl)Acetyltransferase, EC 2.5.1.18
   GSH + 2-(S-Glutathionyl)acetyl chloride <-> 2-(S-Glutathionyl)acetyl glutathione + H+ + Cl-  (cytosol)
   Genes: abs:AZOBR_p1130155

5. Chloroacetyl-Chloride:Glutathione S-Chloroacetyltransferase, EC 2.5.1.18
   Chloroacetyl chloride + GSH <-> S-(2-Chloroacetyl)glutathione + H+ + Cl-  (cytosol)
   Genes: abs:AZOBR_p1130155

6. 1-Nitro-5-Hydroxy-6-Glutathionyl-5,6-Dihydronaphthalene Glutathione-Lyase (Epoxide-Forming), EC 2.5.1.18
   1-Nitronaphthalene-5,6-oxide + GSH <-> 1-Nitro-5-hydroxy-6-glutathionyl-5,6-dihydronaphthalene  (cytosol)
   Genes: abs:AZOBR_p1130155

7. 1-Nitro-7-Hydroxy-8-Glutathionyl-7,8-Dihydronaphthalene Glutathione-Lyase (Epoxide-Forming), EC 2.5.1.18
   1-Nitronaphthalene-7,8-oxide + GSH <-> 1-Nitro-7-hydroxy-8-glutathionyl-7,8-dihydronaphthalene  (cytosol)
   Genes: abs:AZOBR_p1130155

8. 2,3-Dihydro-2-S-Glutathionyl-3-Hydroxy Bromobenzene Glutathione-Lyase (Epoxide-Forming), EC 2.5.1.18
   Bromobenzene-2,3-oxide + GSH <-> 2,3-Dihydro-2-S-glutathionyl-3-hydroxy bromobenzene  (cytosol)
   Genes: abs:AZOBR_p1130155

9. 7,8-dihydro-7-hydroxy-8-S-glutathionyl-benzo[a]pyrene hydrolase, EC 2.5.1.18
   Benzo[a]pyrene-cis-7,8-dihydrodiol + GSH <-> 7,8-Dihydro-7-hydroxy-8-S-glutathionyl-benzo[a]pyrene + H2O  (cytosol)
   Genes: abs:AZOBR_p1130155

10. (1S)-Hydroxy-(2S)-Glutathionyl-1,2-Dihydronaphthalene Glutathione-Lyase (Epoxide-Forming), EC 2.5.1.18
   (1S,2R)-Naphthalene epoxide + GSH <-> (1S)-Hydroxy-(2S)-glutathionyl-1,2-dihydronaphthalene  (cytosol)
   Genes: abs:AZOBR_p1130155

11. S-(2,2-Dichloro-1-Hydroxy)Ethyl-Glutathione 2,2-Dichloroacetaldehyde-Lyase (Glutathione-Forming), EC 2.5.1.18
   2,2-Dichloroacetaldehyde + GSH <-> S-(2,2-Dichloro-1-hydroxy)ethyl glutathione  (cytosol)
   Genes: abs:AZOBR_p1130155

12. 4,5-Dihydro-4-Hydroxy-5-S-Glutathionyl-Benzo[A]Pyrene Glutathione-Lyase (Epoxide-Forming), EC 2.5.1.18
   Benzo[a]pyrene-4,5-oxide + GSH <-> 4,5-Dihydro-4-hydroxy-5-S-glutathionyl-benzo[a]pyrene  (cytosol)
   Genes: abs:AZOBR_p1130155

13. 2-Bromoacetaldehyde:Glutathione S-(Formylmethyl)Transferase, EC 2.5.1.18
   2-Bromoacetaldehyde + GSH <-> HBr + S-(Formylmethyl)glutathione + H+  (cytosol)
   Genes: abs:AZOBR_p1130155

14. 1,2-Dibromoethane:Glutathione Ethylenetransferase, EC 2.5.1.18
   1,2-Dibromoethane + GSH <-> Glutathione episulfonium ion + H+ + 2 HBr  (cytosol)
   Genes: abs:AZOBR_p1130155

15. (1R)-Glutathionyl-(2R)-Hydroxy-1,2-Dihydronaphthalene Glutathione-Lyase (Epoxide-Forming), EC 2.5.1.18
   GSH + (1S,2R)-Naphthalene epoxide <-> (1R)-Glutathionyl-(2R)-hydroxy-1,2-dihydronaphthalene  (cytosol)
   Genes: abs:AZOBR_p1130155

16. 3,4-Dihydro-3-Hydroxy-4-S-Glutathionyl Bromobenzene Glutathione-Lyase (Epoxide-Forming), EC 2.5.1.18
   Bromobenzene-3,4-oxide + GSH <-> 3,4-Dihydro-3-hydroxy-4-S-glutathionyl bromobenzene  (cytosol)
   Genes: abs:AZOBR_p1130155

17. 1-Nitro-5-Glutathionyl-6-Hydroxy-5,6-Dihydronaphthalene Glutathione-Lyase (Epoxide-Forming), EC 2.5.1.18
   GSH + 1-Nitronaphthalene-5,6-oxide <-> 1-Nitro-5-glutathionyl-6-hydroxy-5,6-dihydronaphthalene  (cytosol)
   Genes: abs:AZOBR_p1130155

18. (1R)-Hydroxy-(2R)-Glutathionyl-1,2-Dihydronaphthalene Glutathione-Lyase (Epoxide-Forming), EC 2.5.1.18
   (1R,2S)-Naphthalene epoxide + GSH <-> (1R)-Hydroxy-(2R)-glutathionyl-1,2-dihydronaphthalene  (cytosol)
   Genes: abs:AZOBR_p1130155

19. 1-Nitro-7-Glutathionyl-8-Hydroxy-7,8-Dihydronaphthalene Glutathione-Lyase (Epoxide-Forming), EC 2.5.1.18
   GSH + 1-Nitronaphthalene-7,8-oxide <-> 1-Nitro-7-glutathionyl-8-hydroxy-7,8-dihydronaphthalene  (cytosol)
   Genes: abs:AZOBR_p1130155

20. Trichloroethanol:NAD+ oxidoreductase, EC 1.1.1.1
   Chloral hydrate + NADH + H+ <-> Trichloroethanol + H2O + NAD  (cytosol)
   Genes: gvg:HMPREF0421_20841

Genes: abs:AZOBR_p1130155, gvg:HMPREF0421_20841